A KEGG organism pathway
Organism: Salmonella enterica subsp. enterica serovar Bovismorbificans (Prokaryotes > Bacteria > Enterobacteria > Salmonella)
Derived from the reference map by orthology, which does not show that the pathway is active here.

Reactions
  L-Aspartate => L-Asparagine. ATP + L-Aspartate + Ammonia <=> AMP + Diphosphate + L-Asparagine (R00483, EC 6.3.1.1). Catalysed by aspartate--ammonia ligase: asnA (BN855_39650).
  L-Asparagine => L-Aspartate. L-Asparagine + H2O <=> L-Aspartate + Ammonia (R00485, EC 3.5.1.1). Catalysed by L-asparaginase: BN855_13280, BN855_31780, BN855_36760; L-asparaginase / beta-aspartyl-peptidase: yliA (BN855_8250).
  3-Cyano-L-alanine => gamma-Glutamyl-beta-cyanoalanine. 3-Cyano-L-alanine + L-Glutamate <=> gamma-Glutamyl-beta-cyanoalanine + H2O (R03970, EC 2.3.2.2). Catalysed by gamma-glutamyltranspeptidase / glutathione hydrolase: ggt (BN855_36260).
  3-Aminopropiononitrile => gamma-Glutamyl-beta-aminopropiononitrile. 3-Aminopropiononitrile + L-Glutamate <=> gamma-Glutamyl-beta-aminopropiononitrile + H2O (R03971, EC 2.3.2.2). Catalysed by gamma-glutamyltranspeptidase / glutathione hydrolase: ggt.
  Dhurrin => (S)-4-Hydroxymandelonitrile. Dhurrin + H2O <=> (S)-4-Hydroxymandelonitrile + beta-D-Glucose (R10035, EC 3.2.1.21). Catalysed by beta-glucosidase: BN855_22560.
  Glycine <=> L-Serine. 5,10-Methylenetetrahydrofolate + Glycine + H2O <=> Tetrahydrofolate + L-Serine (R00945, EC 2.1.2.1). Catalysed by glycine hydroxymethyltransferase: BN855_26440.
  Prunasin => Mandelonitrile. Prunasin + H2O <=> Mandelonitrile + D-Glucose (R02558, EC 3.2.1.21). Catalysed by beta-glucosidase: BN855_22560.
  Amygdalin => Prunasin. Prunasin + D-Glucose <=> Amygdalin + H2O (R02985, EC 3.2.1.21). Catalysed by beta-glucosidase: BN855_22560.
  Lotaustralin => (2R)-2-Hydroxy-2-methylbutanenitrile. Lotaustralin + H2O <=> (2R)-2-Hydroxy-2-methylbutanenitrile + beta-D-Glucose (R10039, EC 3.2.1.21). Catalysed by beta-glucosidase: BN855_22560.
  Linamarin => Acetone cyanohydrin. Linamarin + H2O <=> Acetone cyanohydrin + beta-D-Glucose (R10040, EC 3.2.1.21). Catalysed by beta-glucosidase: BN855_22560.

This pathway is Cyanoamino acid metabolism - Salmonella enterica subsp. enterica serovar Bovismorbificans.
KEGG pathway senb00460
Class: Metabolism > Metabolism of other amino acids
